PWY-8425 in an organism or community that the file does not name
Subsystem of Mada106 (Talon-Jost/SynCom), a genome-scale metabolic model of an organism or community that the file does not name. It holds 15 reactions and 11 genes.

1. Acetyl-CoA:acetyl-CoA C-acetyltransferase (rxn00178_c0), EC 2.3.1.16, 2.3.1.9
   2 Acetyl-CoA <=> CoA + Acetoacetyl-CoA  (cytosol)
   Genes: gnl_DSMZ_unitig_0_quiver_consensus_106268_105099 or gnl_DSMZ_unitig_0_quiver_consensus_1413812_1412655 or gnl_DSMZ_unitig_0_quiver_consensus_1456255_1457439 or gnl_DSMZ_unitig_0_quiver_consensus_39862_41064 or gnl_DSMZ_unitig_0_quiver_consensus_507328_508515
   KEGG R00238; MetaNetX MNXR95194

2. (R)-3-Hydroxybutanoyl-CoA:NADP+ oxidoreductase (rxn01453_c0), EC 1.1.1.36
   H+ + NADPH + Acetoacetyl-CoA => NADP + (R)-3-Hydroxybutanoyl-CoA  (cytosol)
   Genes: gnl_DSMZ_unitig_0_quiver_consensus_41105_43258
   KEGG R01977; MetaNetX MNXR107256

3. (3R)-3-Hydroxybutanoyl-CoA hydro-lyase (rxn02168_c0), EC 4.2.1.55
   (R)-3-Hydroxybutanoyl-CoA <=> H2O + Crotonyl-CoA  (cytosol)
   Genes: gnl_DSMZ_unitig_0_quiver_consensus_875199_875924
   KEGG R03027; MetaNetX MNXR107898

4. (S)-3-Hydroxybutanoyl-CoA hydro-lyase (rxn02167_c0), EC 4.2.1.55
   (S)-3-Hydroxybutyryl-CoA <=> H2O + Crotonyl-CoA  (cytosol)
   Genes: gnl_DSMZ_unitig_0_quiver_consensus_875199_875924
   KEGG R03026; MetaNetX MNXR97883

5. rxn03874 (rxn03874_c0), EC 4.2.1.55
   H2O + H+ + Crotonyl-CoA <=> 3-Hydroxybutanoyl-CoA  (cytosol)
   Genes: gnl_DSMZ_unitig_0_quiver_consensus_875199_875924
   KEGG R05595; MetaNetX MNXR109706

6. ethylmalonyl-CoA:NADP+ oxidoreductase (decarboxylating) (rxn16150_c0), EC 1.3.1.85
   5 H+ + CO2 + NADPH + Crotonyl-CoA => NADP + Ethylmalonyl-CoA  (cytosol)
   Genes: gnl_DSMZ_unitig_0_quiver_consensus_854786_853641

7. (S)-3-Hydroxybutanoyl-CoA:NADP+ oxidoreductase (rxn03861_c0), EC 1.1.1.36
   2 H+ + NADPH + Acetoacetyl-CoA => NADP + 3-Hydroxybutanoyl-CoA  (cytosol)
   Genes: gnl_DSMZ_unitig_0_quiver_consensus_41105_43258 or gnl_DSMZ_unitig_0_quiver_consensus_2302132_2302905
   KEGG R05576; MetaNetX MNXR109694

8. 3_Hydroxybutyryl_CoA_reductase (rxn11381_c0), EC 1.1.1.36
   NAD + M_3_Hydroxybutyryl_CoA <=> 2 H+ + NADH + Acetoacetyl-CoA  (cytosol)
   Genes: gnl_DSMZ_unitig_0_quiver_consensus_41105_43258

9. butanoyl-CoA:acetyl-CoA C-butanoyltransferase (rxn00874_c0), EC 2.3.1.9, 2.3.1.16
   Acetyl-CoA + Butyryl-CoA <=> CoA + 3-Oxohexanoyl-CoA  (cytosol)
   Genes: gnl_DSMZ_unitig_0_quiver_consensus_1456255_1457514 or gnl_DSMZ_unitig_0_quiver_consensus_2229361_2230407
   KEGG R01177; MetaNetX MNXR95196

10. (3R)-3-Hydroxyacyl-CoA:NADP+ oxidoreductase (rxn12770_c0), EC 1.1.1.36
   H+ + NADPH + 3-Oxohexanoyl-CoA <=> NADP + (R)-Hydroxyhexanoyl-CoA  (cytosol)
   Genes: gnl_DSMZ_unitig_0_quiver_consensus_41105_43258

11. (3R)-3-Hydroxyacyl-CoA:NADP+ oxidoreductase (rxn06038_c0), EC 1.1.1.36
   NADP + (R)-3-Hydroxyacyl-CoA <=> H+ + NADPH + 3-Oxoacyl-CoA  (cytosol)
   Genes: gnl_DSMZ_unitig_0_quiver_consensus_41105_43258
   KEGG R01779; MetaNetX MNXR107165

12. (3R)-3-Hydroxyacyl-CoA:NADP+ oxidoreductase (rxn12767_c0), EC 1.1.1.36
   H+ + NADPH + 3-Oxodecanoyl-CoA <=> NADP + (R)-Hydroxydecanoyl-CoA  (cytosol)
   Genes: gnl_DSMZ_unitig_0_quiver_consensus_41105_43258

13. (R)-Hydroxyacyl-CoA:NADP oxidoreductase (rxn12768_c0), EC 1.1.1.36
   H+ + NADPH + 3-Oxododecanoyl-CoA <=> NADP + (R)-3-Hydroxydodecanoyl-CoA  (cytosol)
   Genes: gnl_DSMZ_unitig_0_quiver_consensus_41105_43258

14. (3R)-3-Hydroxyacyl-CoA:NADP+ oxidoreductase (rxn12769_c0), EC 1.1.1.36
   H+ + NADPH + 3-Oxotetradecanoyl-CoA <=> NADP + (R)-3-hydroxytetradecanoyl-coa  (cytosol)
   Genes: gnl_DSMZ_unitig_0_quiver_consensus_41105_43258

15. (3R)-3-Hydroxyacyl-CoA:NADP+ oxidoreductase (rxn12771_c0), EC 1.1.1.36
   H+ + NADPH + 3-Oxooctanoyl-CoA <=> NADP + (R)-Hydroxyoctanoyl-CoA  (cytosol)
   Genes: gnl_DSMZ_unitig_0_quiver_consensus_41105_43258